Nostoc_sp__PCC_7120_net_KBase_model (jackmeersman/ComputationalBiologyResearch): Fatty acid elongation
Organism: Nostoc sp. PCC 7120 = FACHB-418
5 reactions and 1 gene.
The model file names no subsystems; reactions are grouped by the subsystem or pathway that their identifiers have in BiGG, VMH, KEGG or MetaCyc, so a group may be only a fragment of its pathway.

1. (S)-Hydroxydecanoyl-CoA hydro-lyase (rxn03245_c0), EC 4.2.1.17, 4.2.1.74
   (S)-Hydroxydecanoyl-CoA ⇌ H2O + (2E)-Decenoyl-CoA  (cytosol_0)
   Genes: kb|g.74.peg.4004

2. (S)-3-Hydroxydodecanoyl-CoA hydro-lyase (rxn02911_c0), EC 4.2.1.17, 4.2.1.74
   (S)-3-Hydroxydodecanoyl-CoA ⇌ H2O + (2E)-Dodecenoyl-CoA  (cytosol_0)
   Genes: kb|g.74.peg.4004

3. (S)-3-Hydroxyhexadecanoyl-CoA hydro-lyase (rxn03240_c0), EC 4.2.1.17, 4.2.1.74
   (S)-3-Hydroxyhexadecanoyl-CoA ⇌ H2O + (2E)-Hexadecenoyl-CoA  (cytosol_0)
   Genes: kb|g.74.peg.4004

4. (S)-Hydroxyoctanoyl-CoA hydro-lyase (rxn03247_c0), EC 4.2.1.17, 4.2.1.74
   (S)-Hydroxyoctanoyl-CoA ⇌ H2O + (2E)-Octenoyl-CoA  (cytosol_0)
   Genes: kb|g.74.peg.4004

5. (S)-3-Hydroxytetradecanoyl-CoA hydro-lyase (rxn03241_c0), EC 4.2.1.17, 4.2.1.74
   (S)-3-Hydroxytetradecanoyl-CoA ⇌ H2O + (2E)-Tetradecenoyl-CoA  (cytosol_0)
   Genes: kb|g.74.peg.4004